2,3-dihydroxybenzoate biosynthesis in an organism or community that the file does not name
Subsystem of output_orthofinder_from_ec042 (PaulineGHG/aucomana), a genome-scale metabolic model of an organism or community that the file does not name. It holds 3 reactions and 6 genes.

1. menaquinone-specific isochorismate synthase
   chorismate <-> isochorismate  (cytosol)
   Genes: (c0680) or (c2809)

2. putative isochorismatase
   H2O + isochorismate -> pyruvate + (2S,3S)-2,3-dihydroxy-2,3-dihydrobenzoate  (cytosol)
   Genes: (c0682) or (c1034) or (c2281)

3. 2,3-dihydro-2,3-dihydroxybenzoate dehydrogenase
   (2S,3S)-2,3-dihydroxy-2,3-dihydrobenzoate + NAD+ -> 2,3-dihydroxybenzoate + NADH + H+  (cytosol)
   Genes: c0683

Genes: c0683, c0682, c1034, c2281, c0680, c2809